# Cardiolipin Biosynthesis CL(10:0/a-17:0/18:0/i-19:0) (SMP0179906, PW181598)

Organism: Homo sapiens
Category: Metabolic

## Summary
Cardiolipin (CL) is an important component of the inner mitochondrial membrane where it constitutes about 20% of the total lipid composition. It is essential for the optimal function of numerous enzymes that are involved in mitochondrial energy metabolism (Wikipedia). Cardiolipin biosynthesis occurs mainly in the mitochondria, but there also exists an alternative synthesis route for CDP-diacylglycerol that takes place in the endoplasmic reticulum. This second route may supplement this pathway. All membrane-localized enzymes are coloured dark green in the image. First, dihydroxyacetone phosphate (or glycerone phosphate) from glycolysis is used by the cytosolic enzyme glycerol-3-phosphate dehydrogenase [NAD(+)] to synthesize sn-glycerol 3-phosphate. Second, the mitochondrial outer membrane enzyme glycerol-3-phosphate acyltransferase esterifies an acyl-group to the sn-1 position of sn-glycerol 3-phosphate to form 1-acyl-sn-glycerol 3-phosphate (lysophosphatidic acid or LPA). Third, the enzyme 1-acyl-sn-glycerol-3-phosphate acyltransferase converts LPA into phosphatidic acid (PA or 1,2-diacyl-sn-glycerol 3-phosphate) by esterifying an acyl-group to the sn-2 position of the glycerol backbone. PA is then transferred to the inner mitochondrial membrane to continue cardiolipin synthesis. Fourth, magnesium-dependent phosphatidate cytidylyltransferase catalyzes the conversion of PA into CDP-diacylglycerol. Fifth, CDP-diacylglycerol--glycerol-3-phosphate 3-phosphatidyltransferase synthesizes phosphatidylglycerophosphate (PGP). Sixth, phosphatidylglycerophosphatase and protein-tyrosine phosphatase dephosphorylates PGP to form phosphatidylglycerol (PG). Last, cardiolipin synthase catalyzes the synthesis of cardiolipin by transferring a phosphatidyl group from a second CDP-diacylglycerol to PG. It requires a divalent metal cation cofactor.

## References
PMID 16678169, PMID 21173190, PMID 22409430, PMID 16460752, PMID 24549054, PMID 7772607, PMID 14702039, PMID 17974005